AGORA2 Escherichia coli EC1845: Tyrosine metabolism
Organism: Escherichia coli EC1845
9 reactions and 15 genes.

1. 3, 4-Dihydroxyphenylethyleneglycol:NAD+ Oxidoreductase (34DHOXPEGOX), EC 1.1.1.1
   3,4-Dihydroxymandelaldehyde + H+ + NADH ⇌ 3,4-Dihydroxyphenylethyleneglycol + NAD+  (cytosol)
   Genes: ECEC1845_RS17390 or ECEC1845_RS16100 or ECEC1845_RS23260 or ECEC1845_RS01110 or ECEC1845_RS04640
   Rhea 31150; KEGG R04880; MetaNetX MNXR94833

2. Gentisate:oxygen 1,2-oxidoreductase (decyclizing) (GNSTOR)
   2,5-dihydroxybenzoate + O2 ⇌ H+ + Maleylpyruvate  (cytosol)
   Genes: ECEC1845_RS11825 or WP_000131688.1

3. 3-Maleylpyruvate cis-trans-isomerase (MPTI)
   Maleylpyruvate ⇌ 3-Fumarylpyruvate  (cytosol)
   Genes: WP_000861334.1

4. Arogenate dehydrogenase (NAD+) (L_AROND), EC 1.3.1.43
   L-Arogenate + NAD+ ⇌ CO2 + NADH + L-tyrosine  (cytosol)
   Genes: 1005540.3.3245_10_23.peg
   MetaNetX MNXR7251

5. 2-iminoacetate synthase (2IMZS)
   S-Adenosyl-L-methionine + NADPH + L-tyrosine ⇌ 5-Deoxyadenosine + H+ + Iminoglycine + L-methionine + NADP+ + p-Cresol  (cytosol)
   Genes: 1005540.3.4720.peg

6. Tyrosine Transaminase (TYRTA), EC 2.6.1.1, 2.6.1.5, 2.6.1.57, 2.6.1.9
   2-Oxoglutarate + L-tyrosine ⇌ 3-(4-hydroxyphenyl)pyruvate + L-glutamate  (cytosol)
   Genes: 1005540.3.1001_16_21.peg or 1005540.3.1001_16_21.peg or 1005540.3.2519_20.peg or 1005540.3.4805_16.peg
   KEGG R00734; MetaNetX MNXR105000

7. 4-Hydroxyphenylpyruvate:oxygen oxidoreductase (decarboxylating) (34HPPORdc)
   2 3-(4-hydroxyphenyl)pyruvate + O2 → 2 4-hydroxyphenylacetate + 2 CO2  (cytosol)
   Genes: WP_000815358.1

8. prephenate dehydrogenase (PPND), EC 1.3.1.12
   NAD+ + Prephenate → 3-(4-hydroxyphenyl)pyruvate + CO2 + NADH  (cytosol)
   Genes: 1005540.3.3245_10_23.peg
   MetaNetX MNXR4402

9. PrephenateNADP+ oxidoreductase(decarboxylating) (PPND2), EC 1.3.1.13
   NADP+ + Prephenate → 3-(4-hydroxyphenyl)pyruvate + CO2 + NADPH  (cytosol)
   Genes: ECEC1845_RS09405
   MetaNetX MNXR4403